NT5006 (franciscozorrilla/melanie_screen_GEMs): Xylan Metabolism
Organism: an organism or community that the file does not name
4 reactions and 1 gene.
The model file names no subsystems; reactions are grouped by the subsystem or pathway that their identifiers have in BiGG, VMH, KEGG or MetaCyc, so a group may be only a fragment of its pathway.

- H2O + Xylan (4 backbone units, 1 glcur side chain) <-> D-Glucuronate + Xylotetraose in the cytosol. Alpha-glucuronidase, de-branching xylan, no gene assigned.
- 3 H2O + Xylotetraose <-> 4 D-Xylose in the cytosol. Exo-xylosidase, encoded by NZ_CP068170_1_2328.
- 2 H2O + Xylotriose <-> 3 D-Xylose in the cytosol. Exo-xylosidase, encoded by NZ_CP068170_1_2328.
- H2O + Xylobiose <-> 2 D-Xylose in the cytosol. Exo-xylosidase, encoded by NZ_CP068170_1_2328.